Purine metabolism in Pandoraea pnomenusa
Subsystem of KBase model GCF_000767615.3, a genome-scale metabolic model of Pandoraea pnomenusa. It holds 58 reactions and 51 genes.
The model file names no subsystems; reactions are grouped by the subsystem or pathway that their identifiers have in BiGG, VMH, KEGG or MetaCyc, so a group may be only a fragment of its pathway.

1. guanosine-3',5'-bis(diphosphate) 3'-diphosphohydrolase (rxn00242_c0), EC 3.1.7.2
   H2O + Guanosine 3',5'-bis(diphosphate) -> PPi + GDP  (cytosol)
   Genes: LV28_RS33460

2. ATP:AMP phosphotransferase (rxn00097_c0), EC 2.7.4.3
   ATP + AMP + H+ <-> 2 ADP  (cytosol)
   Genes: LV28_RS29360

3. AMP phosphoribohydrolase (rxn00131_c0), EC 3.2.2.4
   H2O + AMP <-> ribose-5-phosphate + Adenine  (cytosol)
   Genes: LV28_RS42400

4. AMP:diphosphate phospho-D-ribosyltransferase (rxn00139_c0), EC 2.4.2.7, 2.4.2.8
   PRPP + Adenine -> PPi + AMP + H+  (cytosol)
   Genes: LV28_RS45595

5. Adenosine:phosphate alpha-D-ribosyltransferase (rxn01138_c0), EC 2.4.2.1
   Phosphate + Adenosine <-> Adenine + Ribose 1-phosphate  (cytosol)
   Genes: LV28_RS31510

6. Deoxyadenosine:orthophosphate ribosyltransferase (rxn01859_c0), EC 2.4.2.1
   Phosphate + Deoxyadenosine <-> Adenine + deoxyribose-1-phosphate  (cytosol)
   Genes: LV28_RS31510

7. Deoxyguanosine:orthophosphate ribosyltransferase (rxn01446_c0), EC 2.4.2.1, 2.4.2.4
   Phosphate + Deoxyguanosine <-> Guanine + deoxyribose-1-phosphate  (cytosol)
   Genes: LV28_RS31510

8. guanosine:phosphate alpha-D-ribosyltransferase (rxn01548_c0), EC 2.4.2.1, 2.4.2.15
   Phosphate + Guanosine <-> Guanine + Ribose 1-phosphate  (cytosol)
   Genes: LV28_RS31510

9. GMP:diphosphate 5-phospho-alpha-D-ribosyltransferase (rxn00915_c0), EC 2.4.2.22, 2.4.2.7, 2.4.2.8
   PRPP + Guanine -> PPi + H+ + GMP  (cytosol)
   Genes: LV28_RS27225 or LV28_RS38545

10. Guanosine 5'-monophosphate phosphohydrolase (rxn00913_c0), EC 3.1.3.5
   H2O + GMP -> Phosphate + Guanosine  (cytosol)
   Genes: LV28_RS44515

11. ATP:GMP phosphotransferase (rxn00239_c0), EC 2.7.4.8
   ATP + H+ + GMP <-> ADP + GDP  (cytosol)
   Genes: LV28_RS45500 and LV28_RS33450

12. Guanine aminohydrolase (rxn01225_c0), EC 3.5.4.3
   H2O + H+ + Guanine -> NH3 + XAN  (cytosol)
   Genes: LV28_RS36960 and LV28_RS31765

13. hypoxanthine:NAD+ oxidoreductase (rxn01297_c0), EC 1.17.1.4
   H2O + NAD + HYXN <-> NADH + H+ + XAN  (cytosol)
   Genes: LV28_RS31785 or LV28_RS31790 or LV28_RS31790

14. xanthine:NAD+ oxidoreductase (rxn01522_c0), EC 1.1.1.204, 1.17.1.4
   H2O + NAD + XAN -> NADH + H+ + Urate  (cytosol)
   Genes: LV28_RS31785 and LV28_RS31790

15. XMP:pyrophosphate phosphoribosyltransferase (rxn01544_c0), EC 2.4.2.22, 2.4.2.8
   PRPP + XAN -> PPi + H+ + XMP  (cytosol)
   Genes: LV28_RS27225 or LV28_RS38545

16. Xanthosine 5'-phosphate phosphohydrolase (rxn01961_c0), EC 3.1.3.5
   H2O + XMP -> Phosphate + Xanthosine  (cytosol)
   Genes: LV28_RS44515

17. Xanthosine:orthophosphate ribosyltransferase (rxn01649_c0), EC 2.4.2.-, 2.4.2.1
   Phosphate + Xanthosine <-> XAN + Ribose 1-phosphate  (cytosol)
   Genes: LV28_RS31510

18. inosine:phosphate alpha-D-ribosyltransferase (rxn01358_c0), EC 2.4.2.1, 2.4.2.15
   Phosphate + Inosine <-> HYXN + Ribose 1-phosphate  (cytosol)
   Genes: LV28_RS31510

19. IMP:diphosphate phospho-D-ribosyltransferase (rxn00836_c0), EC 2.4.2.8
   PRPP + HYXN -> PPi + H+ + IMP  (cytosol)
   Genes: LV28_RS27225

20. IMP:L-aspartate ligase (GDP-forming) (rxn00838_c0), EC 6.3.4.4
   GTP + L-Aspartate + IMP -> Phosphate + GDP + 2 H+ + Adenylosuccinate  (cytosol)
   Genes: LV28_RS38550 and LV28_RS35930 and LV28_RS45885

21. N6-(1,2-dicarboxyethyl)AMP AMP-lyase (fumarate-forming) (rxn00800_c0), EC 4.3.2.2
   Adenylosuccinate <-> AMP + Fumarate  (cytosol)
   Genes: LV28_RS44045

22. 1-(5'-Phosphoribosyl)-5-amino-4-(N-succinocarboxamide)-imidazole AMP-lyase (rxn03136_c0), EC 4.3.2.2
   SAICAR <-> H+ + Fumarate + AICAR  (cytosol)
   Genes: LV28_RS44045

23. 10-Formyltetrahydrofolate:5'-phosphoribosyl-5-amino-4-imidazolecarboxamide formyltransferase (rxn03137_c0), EC 2.1.2.3
   10-Formyltetrahydrofolate + AICAR <-> Tetrahydrofolate + FAICAR  (cytosol)
   Genes: LV28_RS27510

24. 10-Formyltetrahydrofolate:5'-phosphoribosylglycinamide formyltransferase (rxn03004_c0), EC 2.1.2.2
   10-Formyltetrahydrofolate + GAR <-> H+ + Tetrahydrofolate + N-Formyl-GAR  (cytosol)
   Genes: LV28_RS29520

25. 5'-Phosphoribosylformylglycinamide:L-glutamine amido-ligase (ADP-forming) (rxn03084_c0), EC 6.3.5.3
   H2O + ATP + L-Glutamine + N-Formyl-GAR -> ADP + Phosphate + L-Glutamate + H+ + 5'-Phosphoribosylformylglycinamidine  (cytosol)
   Genes: LV28_RS34810

26. 2-(Formamido)-N1-(5-phosphoribosyl)acetamidine cyclo-ligase (ADP-forming) (rxn02937_c0), EC 6.3.3.1
   ATP + 5'-Phosphoribosylformylglycinamidine <-> ADP + Phosphate + H+ + AIR  (cytosol)
   Genes: LV28_RS29215

27. IMP 1,2-hydrolase (decyclizing) (rxn00832_c0), EC 2.1.2.3, 3.5.4.10
   H2O + IMP <-> FAICAR  (cytosol)
   Genes: LV28_RS27510

28. Inosine 5'-monophosphate phosphohydrolase (rxn00831_c0), EC 3.1.3.5, 3.1.3.99
   H2O + IMP -> Phosphate + Inosine  (cytosol)
   Genes: LV28_RS44515

29. IMP:NAD+ oxidoreductase (rxn00834_c0), EC 1.1.1.205
   H2O + NAD + IMP <-> NADH + H+ + XMP  (cytosol)
   Genes: LV28_RS36105 and LV28_RS37080

30. Xanthosine-5'-phosphate:ammonia ligase (AMP-forming) (rxn00916_c0), EC 6.3.4.1, 6.3.5.2
   ATP + NH3 + XMP -> PPi + AMP + 3 H+ + GMP  (cytosol)

31. Deoxyinosine:orthophosphate ribosyltransferase (rxn01985_c0), EC 2.4.2.1, 2.4.2.4
   Phosphate + Deoxyinosine <-> HYXN + deoxyribose-1-phosphate  (cytosol)
   Genes: LV28_RS31510

32. 1-(5-Phospho-D-ribosyl)-5-amino-4-imidazolecarboxylate carboxy-lyase (rxn02938_c0), EC 4.1.1.21
   H+ + 5'-Phosphoribosyl-4-carboxy-5-aminoimidazole -> CO2 + AIR  (cytosol)
   Genes: (LV28_RS30710 and LV28_RS30715) or LV28_RS30715 or LV28_RS30710

33. Allantoate amidinohydrolase (rxn01746_c0), EC 3.5.3.4
   H2O + Allantoate <-> Urea + Ureidoglycolate  (cytosol)
   Genes: LV28_RS37010 and LV28_RS32125

34. Urea amidohydrolase (rxn00101_c0), EC 3.5.1.5
   H2O + 2 H+ + Urea -> CO2 + 2 NH3  (cytosol)
   Genes: (LV28_RS46955 and LV28_RS46965 and LV28_RS46970) or (LV28_RS46985 and LV28_RS46975 and LV28_RS46980 and LV28_RS46930)

35. (S)-ureidoglycolate amidohydrolase (decarboxylating) (rxn00327_c0), EC 3.5.1.116, 3.5.3.19
   H2O + 2 H+ + Ureidoglycolate -> CO2 + 2 NH3 + Glyoxalate  (cytosol)
   Genes: LV28_RS37005 and LV28_RS32120

36. rxn04457 (rxn04457_c0)
   5-Hydroxy-2-oxo-4-ureido-2,5-dihydro-1H-imidazole-5-carboxylate -> CO2 + (R)-Allantoin  (cytosol)

37. 5-phosphoribosylamine:diphosphate phospho-alpha-D-ribosyltransferase (glutamate-amidating) (rxn00790_c0), EC 2.4.2.14
   H2O + L-Glutamine + PRPP -> PPi + L-Glutamate + H+ + 5-Phosphoribosylamine  (cytosol)
   Genes: LV28_RS38910

38. 5-Phospho-D-ribosylamine:glycine ligase (ADP-forming) (rxn02895_c0), EC 6.3.4.13
   ATP + Glycine + 5-Phosphoribosylamine -> ADP + Phosphate + H+ + GAR  (cytosol)
   Genes: LV28_RS29975

39. ATP:GDP phosphotransferase (rxn00237_c0), EC 2.7.4.6
   ATP + GDP <-> ADP + GTP  (cytosol)
   Genes: LV28_RS38615

40. Adenosine 5'-monophosphate phosphohydrolase (rxn00132_c0), EC 3.1.3.5
   H2O + AMP -> Phosphate + Adenosine  (cytosol)
   Genes: LV28_RS44515

41. Adenosine aminohydrolase (rxn01137_c0), EC 3.5.4.4
   H2O + H+ + Adenosine -> NH3 + Inosine  (cytosol)
   Genes: LV28_RS31775

42. 1-(5-Phosphoribosyl)-5-amino-4-carboxyimidazole:L-aspartate ligase (ADP-forming) (rxn03147_c0), EC 6.3.2.6
   ATP + L-Aspartate + 5'-Phosphoribosyl-4-carboxy-5-aminoimidazole -> ADP + Phosphate + H+ + SAICAR  (cytosol)
   Genes: LV28_RS30705

43. ATP:IDP phosphotransferase (rxn00515_c0), EC 2.7.4.6
   ATP + IDP <-> ADP + ITP  (cytosol)
   Genes: LV28_RS38615

44. ADPribose ribophosphohydrolase (rxn00775_c0), EC 3.6.1.-, 3.6.1.13, 3.6.1.21
   H2O + ADPribose -> AMP + 2 H+ + ribose-5-phosphate  (cytosol)
   Genes: LV28_RS39160

45. 2'-Deoxyadenosine 5'-diphosphate:oxidized-thioredoxin 2'-oxidoreductase (rxn05231_c0), EC 1.17.4.1
   ADP + trdrd -> H2O + dADP + trdox  (cytosol)
   Genes: LV28_RS27265 or LV28_RS27255

46. ATP:dAMP phosphotransferase (rxn01127_c0), EC 2.7.4.11, 2.7.4.3
   ATP + H+ + dAMP <-> ADP + dADP  (cytosol)
   Genes: LV28_RS29360

47. ATP:dADP phosphotransferase (rxn00839_c0), EC 2.7.4.6
   ATP + dADP <-> ADP + dATP  (cytosol)
   Genes: LV28_RS38615

48. ATP:sulfate adenylyltransferase (rxn00379_c0), EC 2.7.7.4
   ATP + Sulfate <-> PPi + APS  (cytosol)
   Genes: LV28_RS42120 or LV28_RS42115

49. ATP:GTP 3'-diphosphotransferase (rxn00303_c0), EC 2.7.6.5
   ATP + GTP <-> AMP + 2 H+ + Guanosine 5'-triphosphate,3'-diphosphate  (cytosol)
   Genes: LV28_RS33865 or LV28_RS33460

50. ATP diphosphate-lyase (cyclizing; 3',5'-cyclic-AMP-forming) (rxn00065_c0), EC 4.6.1.1
   ATP -> PPi + H+ + cAMP  (cytosol)
   Genes: (LV28_RS26835 and LV28_RS47730) or (LV28_RS26835 and LV28_RS47730)

51. 2'-Deoxyguanosine 5'-diphosphate:oxidized-thioredoxin 2'-oxidoreductase (rxn05233_c0), EC 1.17.4.1
   GDP + trdrd -> H2O + dGDP + trdox  (cytosol)
   Genes: LV28_RS27265 or LV28_RS27255

52. ATP:(d)GMP phosphotransferase (rxn01509_c0), EC 2.7.4.12, 2.7.4.8
   ATP + H+ + dGMP <-> ADP + dGDP  (cytosol)
   Genes: LV28_RS45500 and LV28_RS33450

53. ATP:dGDP phosphotransferase (rxn01353_c0), EC 2.7.4.6
   ATP + dGDP <-> ADP + dGTP  (cytosol)
   Genes: LV28_RS38615

54. 2'-Deoxyguanosine 5'-monophosphate phosphohydrolase (rxn01445_c0), EC 3.1.3.5
   H2O + dGMP -> Phosphate + Deoxyguanosine  (cytosol)
   Genes: LV28_RS44515

55. ATP:deoxyguanosine 5'-phosphotransferase (rxn01444_c0), EC 2.7.1.113
   ATP + Deoxyguanosine <-> ADP + H+ + dGMP  (cytosol)
   Genes: LV28_RS29190

56. ATP:deoxyadenosine 5'-phosphotransferase (rxn01508_c0), EC 2.7.1.76
   ATP + Deoxyadenosine <-> ADP + H+ + dAMP  (cytosol)
   Genes: LV28_RS29190

57. 2'-Deoxyadenosine 5'-monophosphate phosphohydrolase (rxn01507_c0), EC 3.1.3.5
   H2O + dAMP -> Phosphate + Deoxyadenosine  (cytosol)
   Genes: LV28_RS44515

58. Deoxyadenosine aminohydrolase (rxn01858_c0), EC 3.5.4.4
   H2O + H+ + Deoxyadenosine -> NH3 + Deoxyinosine  (cytosol)
   Genes: LV28_RS31775

Genes: LV28_RS27225, LV28_RS31510, LV28_RS44045, LV28_RS31785, LV28_RS31790, LV28_RS33460, LV28_RS37005, LV28_RS32120, LV28_RS29360, LV28_RS44515, LV28_RS42400, LV28_RS30710, LV28_RS30715, LV28_RS37010, LV28_RS32125, LV28_RS29190, LV28_RS45595, LV28_RS38910, LV28_RS38615, LV28_RS38550, LV28_RS35930, LV28_RS45885, LV28_RS45500, LV28_RS33450, LV28_RS38545, LV28_RS30705, LV28_RS27510, LV28_RS39160, LV28_RS29975, LV28_RS27265, LV28_RS27255, LV28_RS42120, LV28_RS42115, LV28_RS33865, LV28_RS26835, LV28_RS47730, LV28_RS46955, LV28_RS46965, LV28_RS46970, LV28_RS46985, LV28_RS46975, LV28_RS46980, LV28_RS46930, LV28_RS29215, LV28_RS36105, LV28_RS37080, LV28_RS34810, LV28_RS36960, LV28_RS31765, LV28_RS29520, LV28_RS31775